One subsystem of 1947196.0 (lanl/friendlyNets), a genome-scale metabolic model of Prevotella sp. UBA6836: 11 reactions and 11 genes.
The model file names no subsystems; reactions are grouped by the subsystem or pathway that their identifiers have in BiGG, VMH, KEGG or MetaCyc, so a group may be only a fragment of its pathway.

1. D-Fructose 1-phosphate D-glyceraldehyde-3-phosphate-lyase, EC 4.1.2.13
   D-fructose-1-phosphate <-> D-Glyceraldehyde + Glycerone-phosphate  (cytosol)
   Genes: MCX4293625.1

2. L-Rhamnulose-1-phosphate lactaldehyde-lyase, EC 4.1.2.19
   L-Rhamnulose 1-phosphate <-> Glycerone-phosphate + L-Lactaldehyde  (cytosol)
   Genes: MCX4294468.1

3. GDP-L-fucose:NADP+ 4-oxidoreductase (3,5-epimerizing), EC 1.1.1.271
   GDP-L-fucose + NADP <-> NADPH + H+ + GDP-4-dehydro-D-rhamnose  (cytosol)
   Genes: MCX4293089.1 or MCX4294873.1

4. L-Rhamnose ketol-isomerase, EC 5.3.1.14
   L-Rhamnose <-> L-Rhamnulose  (cytosol)
   Genes: MCX4294466.1

5. ATP:L-rhamnulose 1-phosphotransferase, EC 2.7.1.5
   L-Rhamnulose + ATP -> L-Rhamnulose 1-phosphate + ADP + H+  (cytosol)
   Genes: MCX4294465.1

6. L-Rhamnose ketol-isomerase, EC 5.3.1.14
   beta-L-Rhamnose <-> L-Rhamnulose  (cytosol)
   Genes: MCX4294466.1

7. L-Rhamnose ketol-isomerase, EC 5.3.1.14
   alpha-L-Rhamnose <-> L-Rhamnulose  (cytosol)
   Genes: MCX4294466.1

8. D-Mannose 6-phosphate 1,6-phosphomutase, EC 5.4.2.8
   D-mannose-6-phosphate <-> D-Mannose1-phosphate  (cytosol)
   Genes: MCX4292538.1

9. GTP:alpha-D-mannose-1-phosphate guanylyltransferase, EC 2.7.7.13
   GTP + D-Mannose1-phosphate -> PPi + GDP-mannose  (cytosol)
   Genes: MCX4293091.1 or MCX4293564.1

10. GDP-mannose 4,6-hydro-lyase (GDP-4-dehydro-6-deoxy-D-mannose-forming), EC 4.2.1.47
   GDP-mannose -> H2O + GDP-4-dehydro-D-rhamnose  (cytosol)
   Genes: MCX4294872.1 or MCX4293090.1

11. GDP:D-mannose-1-phosphate guanylyltransferase, EC 2.7.7.22
   GDP + D-Mannose1-phosphate -> Phosphate + GDP-mannose  (cytosol)
   Genes: MCX4293091.1 or MCX4293564.1

Genes: MCX4294872.1, MCX4293090.1, MCX4293091.1, MCX4293564.1, MCX4294465.1, MCX4293625.1, MCX4293089.1, MCX4294873.1, MCX4294466.1, MCX4294468.1, MCX4292538.1

Subsystem: Fructose and mannose metabolism